MD3 (SystemsBioinformatics/pub-data): Cell Envelope Biosynthesis
Organism: Lactiplantibacillus plantarum WCFS1
17 reactions and 9 genes.

1. Acyl-[acyl-carrier-protein] synthetase  (n-C10:0) (AACPS8), EC 6.2.1.20
   Acyl carrier protein + ATP + Decanoate (n-C10:0) -> AMP + Decanoyl-ACP (n-C10:0ACP) + Diphosphate  (cytosol)
   Genes: lp_1629 [lp_1629_b1094]

2. Acyl-[acyl-carrier-protein] synthetase  (n-C12:0) (AACPS7), EC 6.2.1.
   Acyl carrier protein + ATP + Dodecanoate (n-C12:0) -> AMP + Dodecanoyl-ACP (n-C12:0ACP) + Diphosphate  (cytosol)
   Genes: lp_1629 [lp_1629_b1094]

3. Acyl-[acyl-carrier-protein] synthetase  (n-C18:0) (AACPS6), EC 6.2.1.20
   Acyl carrier protein + ATP + Octadecanoate (n-C18:0) -> AMP + Octadecanoyl-ACP (n-C18:0ACP) + Diphosphate  (cytosol)
   Genes: lp_1629 [lp_1629_b1094]

4. Acyl-[acyl-carrier-protein] synthetase  (n-C18:1) (AACPS5)
   Acyl carrier protein + ATP + Octadecenoate (n-C18:1) -> AMP + Cis-octadec-11-enoyl-[acyl-carrier protein] (n-C18:1) + Diphosphate  (cytosol)
   Genes: lp_1629 [lp_1629_b1094]

5. Acyl-[acyl-carrier-protein] synthetase  (n-C16:1) (AACPS4)
   Acyl carrier protein + ATP + Hexadecenoate (n-C16:1) -> AMP + Cis-hexadec-9-enoyl-[acyl-carrier protein] (n-C16:1) + Diphosphate  (cytosol)
   Genes: lp_1629 [lp_1629_b1094]

6. Acyl-[acyl-carrier-protein] synthetase  (n-C14:1) (AACPS2), EC 6.2.1.20
   Acyl carrier protein + ATP + Tetradecenoate (n-C14:1) -> AMP + Diphosphate + Cis-tetradec-7-enoyl-[acyl-carrier protein] (n-C14:1)  (cytosol)
   Genes: lp_1629 [lp_1629_b1094]

7. Acyl-[acyl-carrier-protein] synthetase (n-C14:0) (AACPS1), EC 6.2.1.20
   Acyl carrier protein + ATP + Tetradecanoate (n-C14:0) -> AMP + Myristoyl-ACP (n-C14:0ACP) + Diphosphate  (cytosol)
   Genes: lp_1629 [lp_1629_b1094]

8. Acyl-[acyl-carrier-protein] synthetase  (n-C16:0) (AACPS3), EC 6.2.1.20
   Acyl carrier protein + ATP + Hexadecanoate (n-C16:0) -> AMP + Palmitoyl-ACP (n-C16:0ACP) + Diphosphate  (cytosol)
   Genes: lp_1629 [lp_1629_b1094]

9. Poly-?-1,6-N-acetyl-D-glucosamine synthase (PUACGAMS)
   Poly-?-1,6-N-acetyl-D-glucosamine + UDP <-> UDP-N-acetyl-D-glucosamine  (cytosol)
   Genes: lp_1524 [lp_1524_b1022]

10. ?-D-xyloside xylohydrolase (XYHDL)
   H2O + Isoprimeverose -> D-Glucose + D-Xylose  (cytosol)
   Genes: lp_3534 [lp_3534_b3656]

11. Glucose 1 phosphate thymidylyltransferase (G1PTMT)
   DTTP + D-Glucose 1-phosphate + H+ -> DTDPglucose + Diphosphate  (cytosol)
   Genes: lp_1186 [lp_1186_LLMG_RS01090]

12. DTDPglucose 4 6 dehydratase (TDPGDH_1)
   DTDPglucose -> DTDP-4-dehydro-6-deoxy-D-glucose + H2O  (cytosol)
   Genes: lp_1189 [lp_1189_LLMG_RS01105]

13. DTDP-4-dehydrorhamnose 3,5-epimerase (TDPDRE), EC 5.1.3.13
   DTDP-4-dehydro-6-deoxy-D-glucose <-> DTDP-4-dehydro-6-deoxy-L-mannose  (cytosol)
   Genes: lp_1188 [lp_1188_LLMG_RS01095]

14. O-antigen Acetyl-Transferase (OACT)
   Acetyl-CoA + Undecaprenyl diphosphate galactose-rhamnose-mannose-abequose -> Coenzyme A + Undecaprenyl diphosphate galactose-rhamnose-mannose-abequose-acetyl  (cytosol)
   Genes: lp_0925 [lp_0925_STM2232]

15. Acyl-[acyl-carrier-protein] synthetase  (n-C8:0) (AACPS9), EC 6.2.1.
   Acyl carrier protein + ATP + Octanoate (n-C8:0) -> AMP + Octanoyl-ACP (n-C8:0ACP) + Diphosphate  (cytosol)
   Genes: lp_1629 [lp_1629_b1094]

16. UDPgalactopyranose mutase (UDPGALM), EC 5.4.99.9
   UDPgalactose -> UDP-D-galacto-1,4-furanose  (cytosol)
   Genes: lp_1176 [lp_1176_LLMG_RS01180]

17. ADP-D-glycero-D-manno-heptose epimerase (AGMHE), EC 5.1.3.20
   ADP-D-glycero-D-manno-heptose -> ADP-L-glycero-D-manno-heptose  (cytosol)
   Genes: lp_1200 [lp_1200_SA_RS00780]